One subsystem of AGORA2 Campylobacter coli 1961, a genome-scale metabolic model of Campylobacter coli 1961, version 2.01: 11 reactions and 14 genes.

reaction | equation | compartment | EC | gene rule | PMID
3-deoxy-D-arabino-heptulosonate 7-phosphate synthetase | D-Erythrose 4-phosphate + Water + Phosphoenolpyruvate => 2-Dehydro-3-deoxy-D-arabino-heptonate 7-phosphate + hydrogenphosphate | cytosol | 4.1.2.15 | unknown gene and CCO67_RS08325 and unknown gene | -
3-dehydroquinate synthase | 2-Dehydro-3-deoxy-D-arabino-heptonate 7-phosphate => 3-Dehydroquinate + hydrogenphosphate | cytosol | 4.2.3.4 | WP_002779005.1 or CCO67_RS05125 | -
3-dehydroquinate dehydratase, irreversible | 3-Dehydroquinate => 3-Dehydroshikimate + Water | cytosol | 4.2.1.10 | CCO67_RS03125 or aroQ [WP_002778762.1] | -
shikimate dehydrogenase | 3-Dehydroshikimate + proton + Nicotinamide adenine dinucleotide phosphate - reduced <=> Nicotinamide adenine dinucleotide phosphate + Shikimate | cytosol | 1.1.1.25 | CCO67_RS06375 or FOC43_RS05440 [WP_002780722.1] | -
shikimate kinase | ATP + Shikimate => ADP + proton + Shikimate 5-phosphate | cytosol | 2.7.1.71 | 887298.3.537_1.peg | -
3-phosphoshikimate 1-carboxyvinyltransferase | Phosphoenolpyruvate + Shikimate 5-phosphate <=> 5-O-(1-Carboxyvinyl)-3-phosphoshikimate + hydrogenphosphate | cytosol | 2.5.1.19 | 887298.3.1642_6.peg | -
chorismate synthase | 5-O-(1-Carboxyvinyl)-3-phosphoshikimate => chorismate + hydrogenphosphate | cytosol | 4.2.3.5 | 887298.3.1072_9.peg | -
chorismate mutase | chorismate => Prephenate | cytosol | 5.4.99.5 | 887298.3.631_10_13.peg | -
L-arogenate:2-oxoglutarate aminotransferase | L-Arogenate + Oxaloacetate <=> L-aspartate + Prephenate | cytosol | 2.6.1.57 | 887298.3.181_21.peg or 887298.3.6_21.peg or 887298.3.632_17_20.peg or 887298.3.632_17_20.peg | -
prephenate dehydratase | proton + Prephenate => Carbon dioxide + Water + keto-phenylpyruvate | cytosol | 4.2.1.51 | 887298.3.631_10_13.peg | -
Phenylalanine Transaminase | 2-Oxoglutarate + L-phenylalanine <=> L-glutamate + keto-phenylpyruvate | cytosol | 2.6.1.1, 2.6.1.42, 2.6.1.5, 2.6.1.57, 2.6.1.58, 2.6.1.9 | 887298.3.181_21.peg or 887298.3.6_21.peg or 887298.3.632_17_20.peg or 887298.3.632_17_20.peg | -

Subsystem: Phenylalanine metabolism